One subsystem of tarmod4 (hongzhonglu/AlphaGEM), a genome-scale metabolic model of Saccharomyces cerevisiae S288C: 6 reactions and 1 gene.

- H2O + leukotriene A4 <=> (5S,6S)-di-HETE in the cytosol. leukotriene A4 hydrolase (EC 3.3.2.6), encoded by O94544. PMID 11601994.
- H2O + leukotriene A4 <=> (5S,6S)-di-HETE in the nucleus. leukotriene A4 hydrolase (EC 3.3.2.6), encoded by O94544. PMID 11601994.
- H2O + leukotriene A4 <=> Delta(6)-trans,Delta(8)-cis-leukotriene B4 in the cytosol. leukotriene A4 hydrolase (EC 3.3.2.6), encoded by O94544. PMID 11601994.
- H2O + leukotriene A4 <=> Delta(6)-trans,Delta(8)-cis-leukotriene B4 in the nucleus. leukotriene A4 hydrolase (EC 3.3.2.6), encoded by O94544. PMID 11601994.
- H2O + leukotriene A4 <=> leukotriene B4 in the cytosol. leukotriene A4 hydrolase (EC 3.3.2.6), encoded by O94544. PMID 11601994. KEGG R03057; MetaNetX MNXR107919.
- H2O + leukotriene A4 <=> leukotriene B4 in the nucleus. leukotriene A4 hydrolase (EC 3.3.2.6), encoded by O94544. PMID 11601994. KEGG R03057; MetaNetX MNXR107919.

Subsystem: Arachidonic acid metabolism